De Novo Triacylglycerol Biosynthesis TG(8:0/8:0/8:0) (SMP0016176, PW017051)

Organism: Homo sapiens
Category: Metabolic

Description:
A triglyceride (TG, triacylglycerol, TAG, or triacylglyceride) is an ester derived from glycerol and three fatty acids. Triglycerides are the main constituents of body fat in humans and other animals, as well as vegetable fat. They are also present in the blood to enable the bidirectional transference of adipose fat and blood glucose from the liver, and are a major component of human skin oils. (Wikipedia) De novo biosynthesis of triglycerides is also known as the phosphatidic acid pathway, and it is mainly associated with the liver and adipose tissue. All membrane-localized enzymes are coloured dark green in the image. First, dihydroxyacetone phosphate (or glycerone phosphate) from glycolysis is used by the cytosolic enzyme glycerol-3-phosphate dehydrogenase [NAD(+)] to synthesize sn-glycerol 3-phosphate. Second, the mitochondrial outer membrane enzyme glycerol-3-phosphate acyltransferase esterifies an acyl-group to the sn-1 position of sn-glycerol 3-phosphate to form 1-acyl-sn-glycerol 3-phosphate (lysophosphatidic acid or LPA). The next three steps are localized to the endoplasmic reticulum membrane. The enzyme 1-acyl-sn-glycerol-3-phosphate acyltransferase converts LPA into phosphatidic acid (1,2-diacyl-sn-glycerol 3-phosphate) by esterifying an acyl-group to the sn-2 position of the glycerol backbone. Next, magnesium-dependent phosphatidate phosphatase catalyzes the conversion of phosphatidic acid into diacylglycerol. Last, the enzyme diacylglycerol O-acyltransferase synthesizes triacylglycerol from diacylglycerol and a fatty acyl-CoA.

Reactions and transport:
1. NADH + Dihydroxyacetone phosphate + Hydrogen Ion => NAD + Glycerol 3-phosphate; catalysed by Glycerol-3-phosphate dehydrogenase [NAD(+)], cytoplasmic (GPD1)
2. Octanoyl-CoA + Glycerol 3-phosphate => Coenzyme A + LPA(8:0/0:0); catalysed by Glycerol-3-phosphate acyltransferase 1, mitochondrial (GPAM)
3. LPA(8:0/0:0) + Octanoyl-CoA => Coenzyme A + PA(8:0/8:0); catalysed by 1-acyl-sn-glycerol-3-phosphate acyltransferase alpha (AGPAT1)
4. PA(8:0/8:0) + Water => DG(8:0/8:0/0:0) + Phosphate; catalysed by Phosphatidate phosphatase LPIN1 (LPIN1)
5. DG(8:0/8:0/0:0) + Octanoyl-CoA => Coenzyme A + TG(8:0/8:0/8:0); catalysed by Diacylglycerol O-acyltransferase 1 (DGAT1)

Linked pathways:
Glycolysis via Dihydroxyacetone phosphate

Proteins:
Glycerol-3-phosphate acyltransferase 1, mitochondrial (GPAM, Q9HCL2); Glycerol-3-phosphate dehydrogenase [NAD(+)], cytoplasmic (GPD1, P21695); 1-acyl-sn-glycerol-3-phosphate acyltransferase alpha (AGPAT1, Q99943); Diacylglycerol O-acyltransferase 1 (DGAT1, O75907); Phosphatidate phosphatase LPIN1 (LPIN1, Q14693)

Metabolites:
Coenzyme A; DG(8:0/8:0/0:0); Dihydroxyacetone phosphate; Glycerol 3-phosphate; Hydrogen Ion; LPA(8:0/0:0); NAD; NADH; Octanoyl-CoA; PA(8:0/8:0); Phosphate; TG(8:0/8:0/8:0); Water

References:
PMID 18238778, PMID 21873652, PMID 16214399, PMID 8944226, PMID 24549054, PMID 7772607, PMID 14702039, PMID 17974005